AGORA 1.03 Enterococcus cecorum DSM 20682 = ATCC 43198: Urea cycle
Organism: Enterococcus cecorum DSM 20682 = ATCC 43198
7 reactions and 7 genes.

- Acetyl-CoA + L-glutamate(1-) => N-acetyl-L-glutamate(2-) + CoA + H+ in the cytosol. N-acetylglutamate synthase (EC 2.3.1.1), encoded by 1121864.3.peg.716.
- 2-acetamido-5-oxopentanoate + NADP+ + phosphate <=> N-acetyl-L-gamma-glutamyl phosphate(3-) + H+ + NADPH in the cytosol. N-acetyl-g-glutamyl-phosphate reductase (EC 1.2.1.38), encoded by 1121864.3.peg.715.
- L-Glutamate 5-semialdehyde => 1-Pyrroline-5-carboxylate + H2O + H+ in the cytosol. L-Glutamate 5-Semialdehyde Dehydratase (Spontaneous), encoded by unknown gene.
- L-citrulline + H2O + 2 H+ <=> CO2 + Ammonium + Ornithine in the cytosol. L Citrulline N5 carbamoyldihydrolase, encoded by g.29600.CDS.437 or g.29600.CDS.419.
- Carbamoyl phosphate + Ornithine <=> L-citrulline + H+ + phosphate in the cytosol. ornithine carbamoyltransferase (EC 2.1.3.3), encoded by g.29600.CDS.1966.
- H+ + Ornithine => CO2 + Putrescine in the cytosol. Ornithine Decarboxylase (EC 4.1.1.17), encoded by g.29600.CDS.1562.
- S-Adenosylmethioninamine + Putrescine => 5-Methylthioadenosine + H+ + Spermidine in the cytosol. Spermidine Synthase (EC 2.5.1.16), encoded by g.29600.CDS.1046.

Genes: 1121864.3.peg.716, 1121864.3.peg.715, g.29600.CDS.437, g.29600.CDS.419, g.29600.CDS.1966, g.29600.CDS.1562, g.29600.CDS.1046